One subsystem of AGORA2 Streptococcus agalactiae LMG 15090, a genome-scale metabolic model of Streptococcus agalactiae LMG 15090, version 2.01: 11 reactions and 15 genes.

- D-Erythrose 4-phosphate + H2O + Phosphoenolpyruvate → 2-Dehydro-3-deoxy-D-arabino-heptonate 7-phosphate + phosphate in the cytosol. 3-deoxy-D-arabino-heptulosonate 7-phosphate synthetase (EC 4.1.2.15), encoded by unknown gene and SAG0086_RS118450 and unknown gene. MetaNetX MNXR1486.
- 2-Dehydro-3-deoxy-D-arabino-heptonate 7-phosphate → 3-Dehydroquinate + phosphate in the cytosol. 3-dehydroquinate synthase (EC 4.2.3.4), encoded by WP_001195725.1 or SAG0086_RS112335. MetaNetX MNXR1594.
- 3-Dehydroquinate → 3-Dehydroshikimate + H2O in the cytosol. 3-dehydroquinate dehydratase, irreversible (EC 4.2.1.10), encoded by SAG0086_RS112330. MetaNetX MNXR55233.
- 3-Dehydroshikimate + H+ + NADPH ⇌ NADP+ + Shikimate in the cytosol. shikimate dehydrogenase (EC 1.1.1.25), encoded by SAG0086_RS118420 or WP_001086864.1. MetaNetX MNXR55917.
- ATP + Shikimate → ADP + H+ + Shikimate 5-phosphate in the cytosol. shikimate kinase (EC 2.7.1.71), encoded by 1105276.3.89_1.peg. MetaNetX MNXR4842.
- Phosphoenolpyruvate + Shikimate 5-phosphate ⇌ 5-O-(1-Carboxyvinyl)-3-phosphoshikimate + phosphate in the cytosol. 3-phosphoshikimate 1-carboxyvinyltransferase (EC 2.5.1.19), encoded by 1105276.3.90_6.peg. MetaNetX MNXR4464.
- 5-O-(1-Carboxyvinyl)-3-phosphoshikimate → chorismate + phosphate in the cytosol. chorismate synthase (EC 4.2.3.5), encoded by 1105276.3.1782_9.peg. MetaNetX MNXR1160.
- chorismate → Prephenate in the cytosol. chorismate mutase (EC 5.4.99.5), encoded by 1105276.3.115_10.peg or 1105276.3.1920_10.peg. MetaNetX MNXR1159.
- L-Arogenate + Oxaloacetate ⇌ L-aspartate + Prephenate in the cytosol. L-arogenate:2-oxoglutarate aminotransferase (EC 2.6.1.57), encoded by 1105276.3.130_21.peg or 1105276.3.821_18.peg. MetaNetX MNXR8691.
- 2-Oxoglutarate + L-phenylalanine ⇌ L-glutamate + keto-phenylpyruvate in the cytosol. Phenylalanine Transaminase (EC 2.6.1.1, 2.6.1.42, 2.6.1.5, 2.6.1.57, 2.6.1.58, 2.6.1.9), encoded by 1105276.3.130_21.peg or 1105276.3.821_18.peg. Rhea 25155; KEGG R00694; MetaNetX MNXR102631.
- H+ + L-phenylalanine → CO2 + 2-phenylethanamine in the cytosol. L-Phenylalanine Carboxy-Lyase (EC 4.1.1.28, 4.1.1.53), encoded by WP_000019267.1 or SAG0086_RS113710. Rhea 19720; KEGG R00699; MetaNetX MNXR102650.

Genes: 1105276.3.115_10.peg, 1105276.3.1920_10.peg, 1105276.3.1782_9.peg, SAG0086_RS118450, WP_001195725.1, SAG0086_RS112335, SAG0086_RS112330, 1105276.3.130_21.peg, 1105276.3.821_18.peg, WP_000019267.1, SAG0086_RS113710, 1105276.3.90_6.peg, SAG0086_RS118420, WP_001086864.1, 1105276.3.89_1.peg

Subsystem: Phenylalanine metabolism